AGORA2 Bacteroides eggerthii 1 2 48FAA: Glyoxylate and dicarboxylate metabolism
Organism: Bacteroides eggerthii 1 2 48FAA
4 reactions and 3 genes.

reaction | equation | compartment | EC | gene rule | PMID
GCALDD: Glycolaldehyde Dehydrogenase | glycolaldehyde + H2O + NAD+ -> glycolate + 2 H+ + NADH | cytosol | 1.2.1.21 | - | -
GLYCLTDxr: Glycolate dehydrogenase (NAD) | glycolate + NAD+ <-> glyoxylate + H+ + NADH | cytosol | 1.1.1.26 | - | -
LCARS: lacaldehyde reductase (S-propane-1,2-diol forming) | H+ + (S)-lactaldehyde + NADH <-> (S)-propane-1,2-diol + NAD+ | cytosol | 1.1.1.77 | 665953.3.peg.3625 | -
PGLYCP: Phosphoglycolate Phosphatase | 2-phosphonatoglycolate(3-) + H2O -> glycolate + phosphate | cytosol | 3.1.3.18 | 665953.3.peg.1598 or 665953.3.peg.2308 | -

Genes: 665953.3.peg.3625, 665953.3.peg.1598, 665953.3.peg.2308